Lysine biosynthesis in Acinetobacter baumannii strain 470.3356
Subsystem of iCN718 strain model 470.3356, a genome-scale metabolic model of Acinetobacter baumannii strain 470.3356. It holds 11 reactions and 14 genes.

- 2-Oxoglutarate + N-Succinyl-LL-2,6-diaminoheptanedioate <=> L-Glutamate + N-Succinyl-2-L-amino-6-oxoheptanedioate in the cytosol. Succinyldiaminopimelate transaminase (EC 2.6.1.17), encoded by ABAYE2181.
- H2O + N-Succinyl-LL-2,6-diaminoheptanedioate => LL-2,6-Diaminoheptanedioate + Succinate in the cytosol. Succinyl-diaminopimelate desuccinylase (EC 3.5.1.18), encoded by ABAYE0676.
- LL-2,6-Diaminoheptanedioate <=> Meso-2,6-Diaminoheptanedioate in the cytosol. Diaminopimelate epimerase (EC 5.1.1.7), encoded by ABAYE0861.
- Meso-2,6-Diaminoheptanedioate + H+ => CO2 + L-Lysine in the cytosol. Diaminopimelate decarboxylase (EC 4.1.1.20), encoded by ABAYE0860.
- ATP C10H12N5O13P3 + L-Lysine + TRNA(Lys) => AMP C10H12N5O7P + L-Lysine-tRNA (Lys) + Diphosphate in the cytosol. Lysyl-tRNA synthetase (EC 6.1.1.6), encoded by ABAYE0854 or ABAYE2794.
- L-Aspartate 4-semialdehyde + Pyruvate => 2,3-Dihydrodipicolinate + 2 H2O + H+ in the cytosol. Dihydrodipicolinate synthase, encoded by ABAYE0058 or ABAYE2388 or ABAYE2878 or ABAYE3671.
- 2,3-Dihydrodipicolinate + H+ + NADH => NAD+ + 2,3,4,5-Tetrahydrodipicolinate in the cytosol. Dihydrodipicolinate reductase (NADH) reversible (EC 1.3.1.26), encoded by ABAYE0036.
- H2O + Succinyl-CoA + 2,3,4,5-Tetrahydrodipicolinate => CoA + N-Succinyl-2-L-amino-6-oxoheptanedioate in the cytosol. Tetrahydrodipicolinate succinylase (EC 2.3.1.117), encoded by ABAYE0923.
- 2,3-Dihydrodipicolinate + H+ + NADPH => NADP+ + 2,3,4,5-Tetrahydrodipicolinate in the cytosol. Dihydrodipicolinate reductase (NADPH) (EC 1.3.1.26), encoded by ABAYE0036.
- L-Aspartate 4-semialdehyde + H+ + NADH <=> L-Homoserine + NAD+ in the cytosol. Homoserine dehydrogenase  NADH   irreversible (EC 1.1.1.3), encoded by ABAYE1937 or ABAYE3530.
- L-Homoserine + NADP+ <=> L-Aspartate 4-semialdehyde + H+ + NADPH in the cytosol. Homoserine dehydrogenase (NADPH) (EC 1.1.1.3), encoded by ABAYE1937 or ABAYE3530.

Genes: ABAYE0058, ABAYE2388, ABAYE2878, ABAYE3671, ABAYE0036, ABAYE0923, ABAYE2181, ABAYE0676, ABAYE0861, ABAYE0860, ABAYE0854, ABAYE2794, ABAYE1937, ABAYE3530